Peptide metabolism in Mogibacterium sp CM50
Subsystem of AGORA2 Mogibacterium sp CM50, a genome-scale metabolic model of Mogibacterium sp CM50, version 2.01. It holds 18 reactions and 3 genes.
Reactions are grouped by the subsystem they have in other AGORA2 strains.

1. Hydrolysis of L-alanyl-L-aspartate, EC 3.4.11.23
   L-alanyl-L-aspartate + Water ⇌ L-alanine + L-aspartate  (cytoplasm)
   Genes: HMPREF1152_RS06660 or HMPREF1152_RS00575 or HMPREF1152_RS05825

2. Hydrolysis of L-alanyl-L-glutamine, EC 3.4.11.23
   L-alanyl-L-glutamine + Water ⇌ L-alanine + L-glutamine  (cytoplasm)
   Genes: HMPREF1152_RS06660 or HMPREF1152_RS00575 or HMPREF1152_RS05825

3. Hydrolysis of L-alanyl-L-glutamate, EC 3.4.11.23
   L-alanyl-L-glutamate + Water ⇌ L-alanine + L-glutamate  (cytoplasm)
   Genes: HMPREF1152_RS06660 or HMPREF1152_RS00575 or HMPREF1152_RS05825

4. Hydrolysis of L-alanylglycine, EC 3.4.11.23
   L-alanylglycine + Water ⇌ L-alanine + Glycine  (cytoplasm)
   Genes: HMPREF1152_RS06660 or HMPREF1152_RS00575 or HMPREF1152_RS05825

5. Hydrolysis of L-alanyl-L-histidine, EC 3.4.11.23
   L-alanyl-L-histidine + Water ⇌ L-alanine + L-histidine  (cytoplasm)
   Genes: HMPREF1152_RS06660 or HMPREF1152_RS00575 or HMPREF1152_RS05825

6. Hydrolysis of L-alanyl-L-leucine, EC 3.4.11.23
   L-alanyl-L-leucine + Water ⇌ L-alanine + L-leucine  (cytoplasm)
   Genes: HMPREF1152_RS06660 or HMPREF1152_RS00575 or HMPREF1152_RS05825

7. Hydrolysis of L-alanyl-L-threonine, EC 3.4.11.23
   L-alanyl-L-threonine + Water ⇌ L-alanine + L-threonine  (cytoplasm)
   Genes: HMPREF1152_RS06660 or HMPREF1152_RS00575 or HMPREF1152_RS05825

8. Hydrolysis of L-methionyl-L-alanine, EC 3.4.11.23
   Water + L-methionyl-L-alanine ⇌ L-alanine + L-methionine  (cytoplasm)
   Genes: HMPREF1152_RS06660 or HMPREF1152_RS00575 or HMPREF1152_RS05825

9. Hydrolysis of Glycyl-L-methionine, EC 3.4.11.23
   Glycyl-L-methionine + Water ⇌ Glycine + L-methionine  (cytoplasm)
   Genes: HMPREF1152_RS06660 or HMPREF1152_RS00575 or HMPREF1152_RS05825

10. Hydrolysis of Glycyl-L-asparagine, EC 3.4.11.23
   Glycyl-L-asparagine + Water ⇌ L-asparagine + Glycine  (cytoplasm)
   Genes: HMPREF1152_RS06660 or HMPREF1152_RS00575 or HMPREF1152_RS05825

11. Hydrolysis of Glycyl-L-aspartate, EC 3.4.11.23
   Glycyl-L-aspartate + Water ⇌ L-aspartate + Glycine  (cytoplasm)
   Genes: HMPREF1152_RS06660 or HMPREF1152_RS00575 or HMPREF1152_RS05825

12. Hydrolysis of Glycyl-L-glutamine, EC 3.4.11.23
   Glycyl-L-glutamine + Water ⇌ L-glutamine + Glycine  (cytoplasm)
   Genes: HMPREF1152_RS06660 or HMPREF1152_RS00575 or HMPREF1152_RS05825

13. Hydrolysis of Glycyl-L-glutamate, EC 3.4.11.23
   Glycyl-L-glutamate + Water ⇌ L-glutamate + Glycine  (cytoplasm)
   Genes: HMPREF1152_RS06660 or HMPREF1152_RS00575 or HMPREF1152_RS05825

14. Hydrolysis of Glycylleucine, EC 3.4.11.2
   Glycylleucine + Water ⇌ Glycine + L-leucine  (cytoplasm)
   Genes: HMPREF1152_RS06660 or HMPREF1152_RS00575 or HMPREF1152_RS05825

15. Hydrolysis of Glycylphenylalanine, EC 3.4.11.2
   Glycylphenylalanine + Water ⇌ Glycine + L-phenylalanine  (cytoplasm)
   Genes: HMPREF1152_RS06660 or HMPREF1152_RS00575 or HMPREF1152_RS05825

16. Hydrolysis of Prolylglycine, EC 3.4.13.18
   Glycylproline + Water ⇌ Glycine + L-proline  (cytoplasm)
   Genes: HMPREF1152_RS06660 or HMPREF1152_RS00575 or HMPREF1152_RS05825

17. Hydrolysis of Glycyl-L-tyrosine, EC 3.4.11.23
   Glycyl-L-tyrosine + Water ⇌ Glycine + L-tyrosine  (cytoplasm)
   Genes: HMPREF1152_RS06660 or HMPREF1152_RS00575 or HMPREF1152_RS05825

18. Gly-Cys aminopeptidase
   Gly-Cys + Water → L-cysteine + Glycine  (cytoplasm)
   Genes: HMPREF1152_RS06660 or HMPREF1152_RS00575 or HMPREF1152_RS05825